Geraniol degradation in Streptococcus agalactiae MRI Z1 214
Subsystem of AGORA2 Streptococcus agalactiae MRI Z1 214, a genome-scale metabolic model of Streptococcus agalactiae MRI Z1 214, version 2.01. It holds 3 reactions and 5 genes.

- H2O + NAD+ + trans-Citral <-> Geranic acid + 2 H+ + NADH in the cytosol. geranial:NAD+ oxidoreductase, encoded by WP_000542446.1 or SAG0162_RS21155.
- 3-Hydroxy-5-methylhex-4-enoyl-CoA + NAD+ <-> 5-Methyl-3-oxo-4-hexenoyl-CoA + H+ + NADH in the cytosol. 3-hydroxy-5-methylhex-4-enoyl-CoA:NAD+ oxidoreductase, encoded by SAG0162_RS19820.
- 3-Hydroxy-3-(4-methylpent-3-en-1-yl)glutaryl-CoA <-> 7-Methyl-3-oxo-6-octenoyl-CoA + Acetate in the cytosol. 3-hydroxy-3-(4-methylpent-3-en-1-yl)glutaryl-CoA acetate-lyase, encoded by WP_000654089.1 or SAG0162_RS15735.

Genes: WP_000542446.1, SAG0162_RS21155, SAG0162_RS19820, WP_000654089.1, SAG0162_RS15735